# Ribosome - Saccharolobus islandicus M.14.25
KEGG pathway sia03010
Organism: Saccharolobus islandicus M.14.25 (Prokaryotes > Archaea > Thermoproteota > Saccharolobus)
The steps and any description are KEGG's general ones. This genome's genes are matched to them by orthology.
Class: Genetic Information Processing > Translation

[Genes]
* M1425_R0006: 16S ribosomal RNA [K01977]
* M1425_R0005: 23S ribosomal RNA [K01980]
* M1425_R0043: 5S RNA [K01985]
* M1425_1396: ribosomal protein S3Ae [K02984]
* M1425_1432: Ribosomal protein S4E, central domain protein [K02987]
* M1425_1693: Ribosomal protein S6e [K02991]
* M1425_1976: ribosomal protein S8e [K02995]
* M1425_1846: SSU ribosomal protein S17E (rps17E) [K02962]
* M1425_1751: Ribosomal protein S19e [K02966]
* M1425_1671: SSU ribosomal protein S24E (rps24E) [K02974]
* M1425_1683: 30S ribosomal protein S25e [K02975]
* M1425_1560: 30S ribosomal protein S26e [K02976]
* M1425_1170: Ribosomal protein S27E [K02978]
* M1425_1672: Ribosomal protein S27a [K02977]
* M1425_1906: Ribosomal protein S28e [K02979]
* M1425_1288: 30S ribosomal protein S30e [K02983]
* M1425_2053: ribosomal protein S2 [K02967]
* M1425_1426: ribosomal protein S3 [K02982]
* M1425_2046: ribosomal protein S4 [K02986]
* M1425_1440: ribosomal protein S5 [K02988]
* M1425_1918: ribosomal protein S7 [K02992]
* M1425_1435: ribosomal protein S8 [K02994]
* M1425_2051: ribosomal protein S9 [K02996]
* M1425_1920: ribosomal protein S10 [K02946]
* M1425_2047: ribosomal protein S11 [K02948]
* M1425_1916: ribosomal protein S23 (S12) [K02950]
* M1425_2045: ribosomal protein S13 [K02952]
* M1425_1434: ribosomal protein S14 [K02954]
* M1425_1695: Ribosomal S13S15 domain protein [K02956]
* M1425_1429: ribosomal protein S17 [K02961]
* M1425_1424: ribosomal protein S19 [K02965]
* M1425_1421: ribosomal protein L4/L1e [K02930]
* M1425_2032: ribosomal protein L7Ae/L30e/S12e/Gadd45 [K02936]
* M1425_1806: ribosomal protein L16 [K02866]
* M1425_1710: 50S ribosomal protein L14 [K02875]
* M1425_1399: Ribosomal protein L15e [K02877]
* M1425_2049: ribosomal protein L15 [K02883]
* M1425_1756: Ribosomal LX protein [K02944]
* M1425_1438: Ribosomal protein L19e [K02885]
* M1425_1390: Ribosomal protein L21e [K02889]
* M1425_1907: Ribosomal protein L24E [K02896]
* M1425_1914: ribosomal protein L7Ae/L30e/S12e/Gadd45 [K02908]
* M1425_1754: LSU ribosomal protein L31E (rpl31E) [K02910]
* M1425_1437: Ribosomal protein L32e [K02912]
* M1425_1446: Ribosomal protein L34e [K02915]
* M1425_1385: Ribosomal protein L37e [K02922]
* M1425_1408: 50S ribosomal protein L37 [K02921]
* M1425_1753: Ribosomal protein L39e [K02924]
* M1425_1966: Ribosomal protein L40e [K02927]
* M1425_1171: Ribosomal protein L44E [K02929]
* M1425_1762: ribosomal protein L1 [K02863]
* M1425_1423: ribosomal protein L2 [K02886]
* M1425_1420: ribosomal protein L3 [K02906]
* M1425_1433: ribosomal protein L5 [K02931]
* M1425_1436: ribosomal protein L6 [K02933]
* M1425_1763: ribosomal protein L10 [K02864]
* M1425_1761: ribosomal protein L11 [K02867]
* M1425_1764: ribosomal protein 60S [K02869]
* M1425_2050: ribosomal protein L13 [K02871]
* M1425_1430: ribosomal protein L14b/L23e [K02874]
* M1425_1442: ribosomal protein L15 [K02876]
* M1425_1439: ribosomal protein L18P/L5E [K02881]
* M1425_1425: ribosomal protein L22 [K02890]
* M1425_1422: Ribosomal protein L25/L23 [K02892]
* M1425_1431: ribosomal protein L24 [K02895]
* M1425_1427: ribosomal protein L29 [K02904]
* M1425_1441: ribosomal protein L30P [K02907]
